GALACTOSE METABOLISM in an organism or community that the file does not name
Subsystem of reduced_model_S23 (LewisLabUCSD/iCHO3K), a genome-scale metabolic model of an organism or community that the file does not name. It holds 10 reactions and 17 genes.

reaction | equation | compartment | EC | gene rule | PMID
GapFill-R01100 | h2o + lactose ⇌ d-glucose + d-galactose | cytosol | - | Lct | -
galactokinase | atp c10h12n5o13p3 + d-galactose → H+ + adp c10h12n5o10p2 + alpha-d-galactose 1-phosphate | cytosol | - | Galk1 or Galk2 | -
BiGGRxn35 | H+ + Uridine 5'-triphosphate + alpha-d-galactose 1-phosphate ⇌ diphosphate + udpgalactose | cytosol | 2.7.7.10, 2.7.7.64 | Galt | -
UDPglucose 4-epimerase | udpglucose ⇌ udpgalactose | cytosol | 5.1.3.2 | Gale or LOC100759306 | -
UDPglucose--hexose-1-phosphate uridylyltransferase | udpglucose + alpha-d-galactose 1-phosphate ⇌ d-glucose 1-phosphate + udpgalactose | cytosol | 2.7.7.12 | Galt | -
UTP-glucose-1-phosphate uridylyltransferase | H+ + Uridine 5'-triphosphate + d-glucose 1-phosphate ⇌ diphosphate + udpglucose | cytosol | - | Ugp2 | -
D-Galactose:NADP+ 1-oxidoreductase | H+ + NADPH + d-galactose ⇌ NADP+ + galactitol | cytosol | 1.1.1.21 | Akr1b1 or Akr1b8 or Akr1a1 | -
b-galactosidase, extracellular | h2o + lactose c12h22o11 → d-galactose + d-glucose | extracellular space | 3.2.1.108, 3.2.1.23 | Lct or Glb1 | -
b-galactosidase,lysosomal | h2o + lactose → d-galactose + d-glucose | lysosome | 3.2.1.108, 3.2.1.23 | (Ctsa and Glb1 and Galns and Neu1) or (Ctsa and Glb1) | -
UDPgalactose:D-glucose 4-beta-D-galactosyltransferase, Golgi apparatus | udpgalactose + d-glucose → H+ + udp c9h11n2o12p2 + lactose c12h22o11 | Golgi apparatus | 2.4.1.22 | (B4galt1 and Lalba) or (B4galt2 and Lalba) | -